One subsystem of Path2Models BMID000000140244, a genome-scale metabolic model of Rhodobacter sphaeroides (strain KD131 / KCTC 12085): 43 reactions and 76 genes.
The model assigns no subsystems; reactions are grouped by the KEGG pathway of their KEGG reaction, so a group may be only a fragment of its pathway. Arrows are two-way because the pipeline did not curate directions.

- D-fructofuranose 1,6-bisphosphate(4-) <-> D-glyceraldehyde 3-phosphate + glycerone phosphate in the intracellular. D-fructose-1,6-bisphosphate D-glyceraldehyde-3-phosphate-lyase (glycerone-phosphate-forming) (EC 4.1.2.13), encoded by RSKD131_0803 or RSKD131_2682 or RSKD131_3445 or MetaCyc_GH1P_3497_MONOMER or MetaCyc_GH1P_811_MONOMER or MetaCyc_GH1P_2715_MONOMER.
- H(+) + NADH(2-) + 3-phosphonato-D-glyceroyl phosphate(4-) <-> D-glyceraldehyde 3-phosphate + NAD(+) + phosphate in the intracellular. D-glyceraldehyde-3-phosphate:NAD+ oxidoreductase (phosphorylating) (EC 1.2.1.12, 1.2.1.13, 1.2.1.59), encoded by RSKD131_1280 or RSKD131_3444.
- glycerone phosphate <-> D-glyceraldehyde 3-phosphate in the intracellular. D-glyceraldehyde-3-phosphate aldose-ketose-isomerase (EC 5.3.1.1), encoded by RSKD131_0259 or MetaCyc_GH1P_261_MONOMER.
- H(+) + 3-phosphonato-D-glyceroyl phosphate(4-) + NADPH <-> NADP(+) + D-glyceraldehyde 3-phosphate + phosphate in the intracellular. D-glyceraldehyde-3-phosphate:NADP+ oxidoreductase (phosphorylating) (EC 1.2.1.13, 1.2.1.59), encoded by RSKD131_1280 or RSKD131_3444 or MetaCyc_GH1P_3496_MONOMER or MetaCyc_GH1P_1294_MONOMER.
- H2O + NADP(+) + D-glyceraldehyde 3-phosphate <-> 2 H(+) + 3-phospho-D-glycerate + NADPH in the intracellular. D-glyceraldehyde 3-phosphate:NADP+ oxidoreductase (EC 1.2.1.9), encoded by MetaCyc_GH1P_3496_MONOMER or MetaCyc_GH1P_1294_MONOMER.
- 3-phospho-D-glycerate <-> 2-phospho-D-glycerate in the intracellular. 2-Phospho-D-glycerate 2,3-phosphomutase (EC 5.4.2.1, 5.4.2.4), encoded by RSKD131_2308 or MetaCyc_GH1P_1967_MONOMER or MetaCyc_GH1P_2336_MONOMER.
- H2O + phosphoenolpyruvate <-> 2-phospho-D-glycerate in the intracellular. 2-phospho-D-glycerate hydro-lyase (phosphoenolpyruvate-forming) (EC 4.2.1.11), encoded by RSKD131_0811 or MetaCyc_GH1P_819_MONOMER.
- 3-phosphonato-D-glyceroyl phosphate(4-) + ADP <-> 3-phospho-D-glycerate + ATP in the intracellular. ATP:3-phospho-D-glycerate 1-phosphotransferase (EC 2.7.2.3), encoded by RSKD131_0804 or MetaCyc_GH1P_812_MONOMER.
- 2 H(+) + 3-phospho-D-glycerate + 2 reduced ferredoxin <-> 2 oxidized ferredoxin + H2O + D-glyceraldehyde 3-phosphate in the intracellular. D-glyceraldehyde-3-phosphate:ferredoxin oxidoreductase (EC 1.2.7.5, 1.2.7.6), no gene assigned.
- H(+) + CO(2) + reduced ferredoxin + acetyl-CoA(4-) <-> CoA + oxidized ferredoxin + pyruvate in the intracellular. pyruvate:ferredoxin 2-oxidoreductase (CoA-acetylating) (EC 1.2.7.-, 1.2.7.1), encoded by RSKD131_0799 or RSKD131_0800 or RSKD131_0801 or RSKD131_1290 or RSKD131_2354 or RSKD131_4455.
- H(+) + H(+) + pyruvate + Thiamine diphosphate <-> CO(2) + 2-Hydroxyethyl-ThPP in the intracellular. pyruvate:thiamin diphosphate acetaldehydetransferase (decarboxylating) (EC 1.2.4.1, 2.2.1.6, 4.1.1.1), encoded by RSKD131_0800 or RSKD131_0801 or RSKD131_4455 or RSKD131_0947 or RSKD131_0948 or RSKD131_3327 or RSKD131_4310 or RSKD131_4355 or RSKD131_0799 or RSKD131_1290 or RSKD131_2354 or MetaCyc_GH1P_808_MONOMER or MetaCyc_GH1P_809_MONOMER.
- H(+) + [Dihydrolipoyllysine-residue acetyltransferase] S-acetyldihydrolipoyllysine + Thiamine diphosphate <-> 2-Hydroxyethyl-ThPP + Enzyme N6-(lipoyl)lysine in the intracellular. R03270 (EC 1.2.4.1), encoded by RSKD131_0800 or RSKD131_0801 or RSKD131_4455 or RSKD131_0799 or RSKD131_1290 or RSKD131_2354.
- H(+) + NADH(2-) + Enzyme N6-(lipoyl)lysine <-> dihydrolipoylprotein + NAD(+) in the intracellular. enzyme N6-(dihydrolipoyl)lysine:NAD+ oxidoreductase (EC 1.8.1.4), encoded by RSKD131_1290 or RSKD131_2354 or RSKD131_2356 or RSKD131_2357 or RSKD131_2694 or RSKD131_0799 or RSKD131_0800 or RSKD131_0801 or RSKD131_4455.
- dihydrolipoylprotein + acetyl-CoA(4-) <-> CoA + [Dihydrolipoyllysine-residue acetyltransferase] S-acetyldihydrolipoyllysine in the intracellular. acetyl-CoA:enzyme N6-(dihydrolipoyl)lysine S-acetyltransferase (EC 2.3.1.12), encoded by RSKD131_0799 or RSKD131_0800 or RSKD131_0801 or RSKD131_1290 or RSKD131_2354 or RSKD131_4455.
- H2O + acetaldehyde + NAD(+) <-> 2 H(+) + NADH(2-) + acetate in the intracellular. Acetaldehyde:NAD+ oxidoreductase (EC 1.17.1.4, 1.2.1.18, 1.2.1.19, 1.2.1.21, 1.2.1.22, 1.2.1.24, 1.2.1.28, 1.2.1.3, 1.2.1.31, 1.2.1.32, 1.2.1.36, 1.2.1.39, 1.2.1.41, 1.2.1.46, 1.2.1.47, 1.2.1.48, 1.2.1.5, 1.2.1.69, 1.2.1.8, 1.5.1.12), encoded by RSKD131_0683 or RSKD131_2692 or RSKD131_2898 or RSKD131_3975 or MetaCyc_GH1P_3241_MONOMER or MetaCyc_GH1P_3754_MONOMER or MetaCyc_GH1P_647_MONOMER or MetaCyc_GH1P_691_MONOMER or MetaCyc_GH1P_2725_MONOMER or MetaCyc_GH1P_2938_MONOMER.
- diphosphate(3-) + AMP + acetyl-CoA(4-) <-> CoA + acetate + ATP in the intracellular. Acetate:CoA ligase (AMP-forming) (EC 6.2.1.1), encoded by RSKD131_1919 or MetaCyc_GH1P_1942_MONOMER.
- H2O + NADP(+) + acetaldehyde <-> 2 H(+) + acetate + NADPH in the intracellular. Acetaldehyde:NADP+ oxidoreductase (EC 1.2.1.3, 1.2.1.4, 1.2.1.5), encoded by RSKD131_0683 or RSKD131_2692 or RSKD131_2898 or RSKD131_3975.
- CoA + acetate + ATP <-> acetyl-CoA(4-) + ADP + phosphate in the intracellular. Acetate:CoA ligase (ADP-forming) (EC 6.2.1.13), encoded by RSKD131_1919 or MetaCyc_GH1P_1942_MONOMER.
- H(+) + NADH(2-) + acetaldehyde <-> ethanol + NAD(+) in the intracellular. ethanol:NAD+ oxidoreductase (EC 1.1.1.1, 1.1.1.6, 1.1.1.71, 1.1.1.78), encoded by RSKD131_0130 or RSKD131_0888 or RSKD131_1169 or MetaCyc_GH1P_646_MONOMER.
- H(+) + NADPH + acetaldehyde <-> ethanol + NADP(+) in the intracellular. Ethanol:NADP+ oxidoreductase (EC 1.1.1.1, 1.1.1.184, 1.1.1.191, 1.1.1.2, 1.1.1.21, 1.1.1.215, 1.1.1.263, 1.1.1.265, 1.1.1.283, 1.1.1.71, 1.1.1.72, 1.1.1.79, 1.1.1.91), encoded by RSKD131_0130 or RSKD131_0888 or RSKD131_1169.
- 2 H(+) + 2 ferrocytochrome c + acetaldehyde <-> 2 ferricytochrome c + ethanol in the intracellular. ethanol:cytochrome c oxidoreductase (EC 1.1.2.8), encoded by RSKD131_0130 or RSKD131_0888 or RSKD131_1169.
- 2 H(+) + 2 a reduced cytochrome cL + acetaldehyde <-> ethanol + 2 Cytochrome cL in the intracellular. ethanol:cytochrome c oxidoreductase (EC 1.1.2.7), encoded by RSKD131_0130 or RSKD131_0888 or RSKD131_1169.
- H(+) + NADH(2-) + pyruvate <-> (S)-lactate + NAD(+) in the intracellular. (S)-Lactate:NAD+ oxidoreductase (EC 1.1.1.27), encoded by RSKD131_2196 or MetaCyc_GH1P_2223_MONOMER.
- CO(2) + ADP + phosphoenolpyruvate <-> ATP + oxaloacetate in the intracellular. ATP:oxaloacetate carboxy-lyase (transphosphorylating;phosphoenolpyruvate-forming) (EC 4.1.1.49), encoded by RSKD131_3080 or MetaCyc_GH1P_3123_MONOMER.
- H(+) + oxaloacetate + GTP <-> CO(2) + GDP(2-) + phosphoenolpyruvate in the intracellular. GTP:oxaloacetate carboxy-lyase (adding GTP;phosphoenolpyruvate-forming) (EC 4.1.1.32), encoded by RSKD131_3080 or MetaCyc_GH1P_3123_MONOMER.
- H(+) + CO(2) + phosphoenolpyruvate + IDP <-> ITP(3-) + oxaloacetate in the intracellular. ITP:oxaloacetate carboxy-lyase (adding ITP; phosphoenolpyruvate-forming) (EC 4.1.1.32, 4.1.1.49), encoded by RSKD131_3080.
- pyruvate + ATP <-> H(+) + ADP + phosphoenolpyruvate in the intracellular. ATP:pyruvate 2-O-phosphotransferase (EC 2.7.1.40), encoded by RSKD131_0066 or RSKD131_0156 or RSKD131_1210 or MetaCyc_GH1P_66_MONOMER or MetaCyc_GH1P_156_MONOMER.
- H(+) + D-fructofuranose 1,6-bisphosphate(4-) + ADP <-> ATP + beta-D-fructofuranose 6-phosphate(2-) in the intracellular. ATP:D-fructose-6-phosphate 1-phosphotransferase (EC 2.7.1.11), encoded by RSKD131_0660 or RSKD131_1735 or RSKD131_2684 or RSKD131_3441 or MetaCyc_GH1P_667_MONOMER.
- H2O + D-fructofuranose 1,6-bisphosphate(4-) <-> beta-D-fructofuranose 6-phosphate(2-) + phosphate in the intracellular. D-Fructose-1,6-bisphosphate 1-phosphohydrolase (EC 3.1.3.11), encoded by RSKD131_1735 or RSKD131_2684 or RSKD131_3441 or RSKD131_0660 or MetaCyc_GH1P_3493_MONOMER or MetaCyc_GH1P_1757_MONOMER or MetaCyc_GH1P_2717_MONOMER.
- beta-D-fructofuranose 6-phosphate(2-) <-> alpha-D-glucose 6-phosphate(2-) in the intracellular. alpha-D-Glucose 6-phosphate ketol-isomerase (EC 5.3.1.9), encoded by RSKD131_1059 or MetaCyc_GH1P_1068_MONOMER.
- alpha-D-glucose 6-phosphate(2-) <-> alpha-D-glucose 1-phosphate(2-) in the intracellular. alpha-D-Glucose 1-phosphate 1,6-phosphomutase (EC 5.4.2.10, 5.4.2.2, 5.4.2.5, 5.4.2.6, 5.4.2.8), encoded by RSKD131_1199 or MetaCyc_GH1P_1212_MONOMER.
- alpha-D-glucose 6-phosphate(2-) <-> beta-D-glucose 6-phosphate(2-) in the intracellular. alpha-D-Glucose 6-phosphate ketol-isomerase (EC 5.1.3.15, 5.3.1.9), encoded by RSKD131_1059.
- beta-D-fructofuranose 6-phosphate(2-) <-> beta-D-glucose 6-phosphate(2-) in the intracellular. D-glucose-6-phosphate aldose-ketose-isomerase (EC 5.3.1.9), encoded by RSKD131_1059 or MetaCyc_GH1P_1068_MONOMER.
- H(+) + beta-D-glucose 6-phosphate(2-) + ADP <-> beta-D-glucose + ATP in the intracellular. ATP:beta-D-glucose 6-phosphotransferase (EC 2.7.1.1, 2.7.1.2), encoded by RSKD131_1191 or MetaCyc_GH1P_1204_MONOMER.
- beta-D-glucose <-> alpha-D-glucose in the intracellular. D-glucose 1-epimerase (EC 5.1.3.3), encoded by RSKD131_3739 or MetaCyc_GH1P_3793_MONOMER.
- H(+) + alpha-D-glucose 6-phosphate(2-) + ADP <-> ATP + alpha-D-glucose in the intracellular. ATP:alpha-D-glucose 6-phosphotransferase (EC 2.7.1.1, 2.7.1.2), encoded by RSKD131_1191.
- H2O + alpha-D-glucose 6-phosphate(2-) <-> phosphate + alpha-D-glucose in the intracellular. alpha-D-Glucose 6-phosphate phosphohydrolase (EC 3.1.3.9), encoded by RSKD131_1191.
- an oligophosphate + alpha-D-glucose <-> an oligophosphate + alpha-D-glucose 6-phosphate(2-) in the intracellular. Polyphosphate:D-glucose 6-phosphotransferase (EC 2.7.1.63), encoded by RSKD131_1191.
- beta-D-glucose + an oligophosphate <-> an oligophosphate + beta-D-glucose 6-phosphate(2-) in the intracellular. Polyphosphate:D-glucose 6-phosphotransferase (EC 2.7.1.63), encoded by RSKD131_1191.
- H(+) + AMP + beta-D-glucose 6-phosphate(2-) <-> beta-D-glucose + ADP in the intracellular. ADP:D-glucose 6-phosphotransferase (EC 2.7.1.147), encoded by RSKD131_1191.
- H(+) + AMP + alpha-D-glucose 6-phosphate(2-) <-> ADP + alpha-D-glucose in the intracellular. ADP:D-glucose 6-phosphotransferase (EC 2.7.1.147), encoded by RSKD131_1191.
- H(+) + AMP + D-fructofuranose 1,6-bisphosphate(4-) <-> ADP + beta-D-fructofuranose 6-phosphate(2-) in the intracellular. ADP:D-fructose-6-phosphate 1-phosphotransferase (EC 2.7.1.146), encoded by RSKD131_0660 or RSKD131_1735 or RSKD131_2684 or RSKD131_3441.
- H(+) + 2,3-bisphosphonato-D-glycerate(5-) <-> 3-phosphonato-D-glyceroyl phosphate(4-) in the intracellular. 3-phospho-D-glycerate 1,2-phosphomutase (EC 5.4.2.1, 5.4.2.4), encoded by MetaCyc_GH1P_2336_MONOMER.

Subsystem: Glycolysis / Gluconeogenesis